One subsystem of 36839.0 (lanl/friendlyNets), a genome-scale metabolic model of Clostridium felsineum: 7 reactions and 10 genes.
The model file names no subsystems; reactions are grouped by the subsystem or pathway that their identifiers have in BiGG, VMH, KEGG or MetaCyc, so a group may be only a fragment of its pathway.

reaction | equation | compartment | EC | gene rule | PMID
propanoyl-CoA:formate C-propanoyltransferase | 2-Oxobutyrate + CoA <=> Propionyl-CoA + Formate | cytosol | 2.3.1.-, 2.3.1.54 | WP_077834365.1 | -
propanoyl-CoA:phosphate propanoyltransferase | Phosphate + Propionyl-CoA <=> Propionyl phosphate + CoA | cytosol | 2.3.1.-, 2.3.1.222, 2.3.1.8 | WP_077833785.1 | -
glycerone-phosphate phosphate-lyase (methylglyoxal-forming) | Glycerone-phosphate => 2-Oxopropanal + Phosphate | cytosol | 4.2.3.3 | WP_077851457.1 | -
aldose reductase (methylglyoxal) | NADPH + H+ + 2-Oxopropanal <=> Acetol + NADP | cytosol | 1.1.1.- | WP_077853247.1 | -
Propane-1,2-diol:NAD+ oxidoreductase | 1,2-Propanediol + NAD <=> L-Lactaldehyde + NADH + H+ | cytosol | 1.1.1.77 | WP_077851884.1 | -
Propane-1,3-diol:NAD+ 1-oxidoreductase | Propanal + NADH + H+ <=> Optal + NAD | cytosol | 1.1.1.1, 1.1.1.202 | WP_139355783.1 or WP_077851567.1 or WP_077853491.1 | -
Acetoacetyl-CoA:acetate CoA-transferase | Acetate + Acetoacetyl-CoA <=> Acetyl-CoA + Acetoacetate | cytosol | 2.8.3.-, 2.8.3.8 | WP_077851565.1 or WP_077851566.1 | -

Genes: WP_077834365.1, WP_077851457.1, WP_077833785.1, WP_077851884.1, WP_077853247.1, WP_139355783.1, WP_077851567.1, WP_077853491.1, WP_077851565.1, WP_077851566.1

Subsystem: Propanoate metabolism